# Furfural degradation - Bradyrhizobium sp. CCGE-LA001
KEGG pathway brc00365
Organism: Bradyrhizobium sp. CCGE-LA001 (Prokaryotes > Bacteria > Alphaproteobacteria > Bradyrhizobium)
Derived from the reference map by orthology, which does not show that the pathway is active here.
Only part of this genome's gene assignments is listed here.
Class: Metabolism > Xenobiotics biodegradation and metabolism

Reactions
- Furfural => 2-Furoate. Furfural + H2O + Oxygen <=> 2-Furoate + Hydrogen peroxide (R10212). Catalysed by 5-(hydroxymethyl)furfural/furfural oxidase: BCCGELA001_16395.
- 5-Hydroxymethyl-2-furaldehyde => 2,5-Furandicarboxylate. 5-Hydroxymethyl-2-furaldehyde + 3 Oxygen + 2 H2O <=> 2,5-Furandicarboxylate + 3 Hydrogen peroxide (R10858, EC 1.1.3.47). Catalysed by 5-(hydroxymethyl)furfural/furfural oxidase: BCCGELA001_16395.
